Lactobacillus acidophilus strain P2 (Tjmoutinho/Lactobacillus): Fatty acid elongation
Organism: Lactobacillus acidophilus
6 reactions and 1 gene.
The model file names no subsystems; reactions are grouped by the subsystem or pathway that their identifiers have in BiGG, VMH, KEGG or MetaCyc, so a group may be only a fragment of its pathway.

reaction | equation | compartment | EC | gene rule | PMID
Hexanoyl-CoA:acetyl-CoA C-acyltransferase | Acetyl-CoA + Hexanoyl-CoA <-> CoA + 3-Oxooctanoyl-CoA | cytosol | 2.3.1.16 | 1579__SBML_DOTUSBML_DOT__peg_._1613 | -
Octanoyl-CoA:acetyl-CoA C-acyltransferase | Acetyl-CoA + Octanoyl-CoA <-> CoA + 3-Oxodecanoyl-CoA | cytosol | 2.3.1.16 | 1579__SBML_DOTUSBML_DOT__peg_._1613 | -
myristoyl-CoA:acetylCoA C-myristoyltransferase | Acetyl-CoA + Myristoyl-CoA <-> CoA + 3-Oxopalmitoyl-CoA | cytosol | 2.3.1.155, 2.3.1.16 | 1579__SBML_DOTUSBML_DOT__peg_._1613 | -
Decanoyl-CoA:acetyl-CoA C-acyltransferase | Acetyl-CoA + Decanoyl-CoA <-> CoA + 3-Oxododecanoyl-CoA | cytosol | 2.3.1.16 | 1579__SBML_DOTUSBML_DOT__peg_._1613 | -
butanoyl-CoA:acetyl-CoA C-butanoyltransferase | Acetyl-CoA + Butyryl-CoA <-> CoA + 3-Oxohexanoyl-CoA | cytosol | 2.3.1.16, 2.3.1.9 | 1579__SBML_DOTUSBML_DOT__peg_._1613 or 1579__SBML_DOTUSBML_DOT__peg_._1613 | -
Lauroyl-CoA:acetyl-CoA C-acyltransferase | Acetyl-CoA + Lauroyl-CoA <-> CoA + 3-Oxotetradecanoyl-CoA | cytosol | 2.3.1.16 | 1579__SBML_DOTUSBML_DOT__peg_._1613 | -